One subsystem of KBase model GCF_000007845.1, a genome-scale metabolic model of Bacillus anthracis str. Ames: 4 reactions and 7 genes.
The model file names no subsystems; reactions are grouped by the subsystem or pathway that their identifiers have in BiGG, VMH, KEGG or MetaCyc, so a group may be only a fragment of its pathway.

reaction | equation | compartment | EC | gene rule | PMID
L-lysine carboxy-lyase (cadaverine-forming) | L-Lysine + H+ => CO2 + Cadaverine | cytosol | 4.1.1.18 | BA_4172 | -
6-Amino-2-oxohexanoate cyclation | 2-Oxo-6-aminocaproate => H2O + H+ + delta1-Piperideine-2-carboxylate | cytosol | - | - | -
L-Lysine 2,3-aminomutase | L-Lysine <=> L-beta-Lysine | cytosol | 5.4.3.2 | BA_2300 | -
Butanoyl-CoA:(acceptor) 2,3-oxidoreductase | NADH + H+ + Crotonyl-CoA => NAD + Butyryl-CoA | cytosol | 1.3.1.44, 1.3.8.1 | BA_5246 and BA_2352 and BA_3105 and BA_5586 and BA_5587 | -

Subsystem: Lysine degradation